One subsystem of AGORA2 Escherichia coli B088, a genome-scale metabolic model of Escherichia coli B088, version 2.01: 17 reactions and 20 genes.

1. S-Adenosyl-L-methionine:zymosterol C-methyltransferase
   S-Adenosyl-L-methionine + zymosterol <-> S-Adenosyl-L-homocysteine + Fecosterol + H+  (cytosol)
   Genes: ECCG_RS08480 or WP_000816232.1

2. S-Adenosyl-L-methionine: Cycloartenol Methyltransferase
   S-Adenosyl-L-methionine + Cycloartenol <-> 24-Methylenecycloartanol + S-Adenosyl-L-homocysteine + H+  (cytosol)
   Genes: ECCG_RS08480 or WP_000816232.1

3. S-Adenosyl-L-methionine:cytochrome-c-L-lysine N6-methyltransferase
   Protein N6,N6-dimethyl-L-lysine + S-Adenosyl-L-methionine <-> Protein N6,N6,N6-trimethyl-L-lysine + S-Adenosyl-L-homocysteine  (cytosol)
   Genes: ECCG_RS11335

4. S-Adenosyl-L-methionine:calmodulin-L-lysine N6-methyltransferase
   S-Adenosyl-L-methionine + Calmodulin L-lysine <-> S-Adenosyl-L-homocysteine + Calmodulin N6-methyl-L-lysine + H+  (cytosol)
   Genes: ECCG_RS11335

5. S-adenosyl-L-methionine:16-methoxy-2,3-dihydro-3-hydroxytabersonine N-methyltransferase
   16-Methoxy-2,3-dihydro-3-hydroxytabersonine + S-Adenosyl-L-methionine <-> S-Adenosyl-L-homocysteine + Deacetoxyvindoline + H+  (cytosol)
   Genes: ECCG_RS00370 or WP_000805455.1

6. S-Adenosyl-L-methionine:5,7,4-trihydroxyflavone 4-O-methyltransferase
   S-Adenosyl-L-methionine + Apigenin <-> Acacetin + S-Adenosyl-L-homocysteine + H+  (cytosol)
   Genes: WP_000098911.1 or ECCG_RS14000

7. Kievitone-hydrate hydro-lyase
   Kievitone hydrate <-> H2O + Kievitone  (cytosol)
   Genes: ECCG_RS15890

8. 4-Methylumbelliferyl-acetate acylhydrolase
   4-Methylumbelliferyl acetate + H2O <-> Acetate + H+ + Hymecromone  (cytosol)
   Genes: WP_000801832.1 or ECCG_RS21140

9. Malonyl-CoA:anthranilate N-malonyltransferase
   anthranilate + Malonyl-CoA <-> CoA + N-Malonylanthranilate  (cytosol)
   Genes: ECCG_RS00220 or WP_001186650.1

10. (R)-mandelate:NAD+ 2-oxidoreductase
   NAD+ + (R)-Mandelate <-> Benzoylformate + H+ + NADH  (cytosol)
   Genes: WP_001289165.1 or WP_000799965.1 or ECCG_RS05550

11. quercetin:oxygen 2,3-oxidoreductase (decyclizing)
   O2 + Quercetin <-> 2-Protocatechoylphloroglucinolcarboxylate + carbon monoxide  (cytosol)
   Genes: WP_000639802.1

12. (R)-(+)-Citronellal:NAD+ Oxidoreductase
   H2O + NAD+ + (R)-(+)-Citronellal <-> Citronellate + 2 H+ + NADH  (cytosol)
   Genes: ECCG_RS05550 or WP_000799965.1 or WP_001289165.1

13. (S)-(-)-Citronellal:NAD+ Oxidoreductase
   H2O + NAD+ + (S)-3,7-Dimethyloct-6-enal <-> Citronellate + 2 H+ + NADH  (cytosol)
   Genes: ECCG_RS05550 or WP_000799965.1 or WP_001289165.1

14. thiomorpholine-3-carboxylate:NADP+ 5,6-oxidoreductase
   NADP+ + Thiomorpholine 3-carboxylate <-> 3,4-Dehydrothiomorpholine-3-carboxylate + H+ + NADPH  (cytosol)
   Genes: WP_001028095.1 or ECCG_RS17845

15. thiomorpholine-3-carboxylate:NAD+ 5,6-oxidoreductase
   NAD+ + Thiomorpholine 3-carboxylate <-> 3,4-Dehydrothiomorpholine-3-carboxylate + H+ + NADH  (cytosol)
   Genes: ECCG_RS17845 or WP_001028095.1

16. violaxanthin-neoxanthin isomerase (epoxide-opening)
   Violaxanthin <-> Neoxanthin  (cytosol)
   Genes: ECCG_RS18940 or ECCG_RS01040

17. violaxanthin-neoxanthin isomerase (epoxide-opening)
   9-cis-Neoxanthin <-> 9-cis-Violaxanthin  (cytosol)
   Genes: ECCG_RS18940 or ECCG_RS01040

Genes: ECCG_RS08480, WP_000816232.1, ECCG_RS11335, ECCG_RS15890, WP_000801832.1, ECCG_RS21140, ECCG_RS00220, WP_001186650.1, ECCG_RS00370, WP_000805455.1, WP_001289165.1, WP_000799965.1, ECCG_RS05550, WP_000639802.1, WP_000098911.1, ECCG_RS14000, WP_001028095.1, ECCG_RS17845, ECCG_RS18940, ECCG_RS01040

Subsystem: Flavonoid, isoflavonoid, and polyphenol metabolism